Ubiquinone and other terpenoid-quinone biosynthesis in Lactiplantibacillus plantarum
Subsystem of Lactobacillus plantarum strain TMW 1.708 (Tjmoutinho/Lactobacillus), a genome-scale metabolic model of Lactiplantibacillus plantarum. It holds 7 reactions and 8 genes.
The model file names no subsystems; reactions are grouped by the subsystem or pathway that their identifiers have in BiGG, VMH, KEGG or MetaCyc, so a group may be only a fragment of its pathway.

- 2-Oxoglutarate + L-Tyrosine ⇌ L-Glutamate + p-hydroxyphenylpyruvate in the cytosol. L-Tyrosine:2-oxoglutarate aminotransferase (EC 2.6.1.1, 2.6.1.5, 2.6.1.57), encoded by (1590_._471_._peg_._1080 or 1590_._471_._peg_._1175 or 1590_._471_._peg_._1177 or 1590_._471_._peg_._1443 or 1590_._471_._peg_._2247 or 1590_._471_._peg_._2248 or 1590_._471_._peg_._752) or 1590_._471_._peg_._2146.
- S-Adenosyl-L-methionine + 2-Octaprenyl-6-methoxy-1,4-benzoquinone → S-Adenosyl-homocysteine + H+ + 2-Octaprenyl-3-methyl-6-methoxy-1,4-benzoquinone in the cytosol. rxn03397_c (EC 2.1.1.201), no gene assigned.
- NADPH + O2 + H+ + 2-Octaprenyl-3-methyl-6-methoxy-1,4-benzoquinone → H2O + NADP + 2-Octaprenyl-3-methyl-5-hydroxy-6-methoxy-1,4-benzoquinone in the cytosol. 2-Octaprenyl-3-methyl-6-methoxy-1,4-benzoquinone ,NADPH2:oxygen oxidoreductase (EC 1.14.13.-), no gene assigned.
- S-Adenosyl-L-methionine + 2-Octaprenyl-3-methyl-5-hydroxy-6-methoxy-1,4-benzoquinone → S-Adenosyl-homocysteine + H+ + Ubiquinone-8 in the cytosol. 3-demethylubiquinone-9 3-o-methyltransferase (EC 2.1.1.64), no gene assigned.
- S-Adenosyl-L-methionine + 2-Octaprenyl-6-hydroxyphenol → S-Adenosyl-homocysteine + H+ + 2-Octaprenyl-6-methoxyphenol in the cytosol. S-adenosyl-L-methionine:3-(all-trans-octaprenyl)benzene-1,2-diol 2-O-methyltransferase (EC 2.1.1.222), no gene assigned.
- 4-Hydroxybenzoate + Farnesylfarnesylgeraniol → PPi + H+ + 3-Octaprenyl-4-hydroxybenzoate in the cytosol. all-trans-octaprenyl-diphosphate:4-hydroxybenzoate 3-octaprenyltransferase (EC 2.5.1.-, 2.5.1.39), no gene assigned.
- H+ + 3-Octaprenyl-4-hydroxybenzoate → CO2 + 2-Octaprenylphenol in the cytosol. 3-octaprenyl-4-hydroxybenzoate carboxy-lyase (EC 4.1.1.-), no gene assigned.